Pathway: Glyoxylate and dicarboxylate metabolism - Yersinia pseudotuberculosis IP 32953 (serotype 1)
KEGG pathway ypo00630
Organism: Yersinia pseudotuberculosis IP 32953 (serotype 1) (Prokaryotes > Bacteria > Enterobacteria > Yersinia)
Projected from a reference pathway through KEGG orthologs, so not all of it need apply to this organism.
Class: Metabolism > Carbohydrate metabolism

Glyoxylate cycle (module M00012, complete in this genome)
(1) Acetyl-CoA + Oxaloacetate <=> Citrate. Citrate + CoA <=> Acetyl-CoA + H2O + Oxaloacetate (R00351, EC 2.3.3.1). Catalysed by citrate synthase: gltA (BZ17_1395).
(2) Citrate <=> cis-Aconitate. Citrate <=> cis-Aconitate + H2O (R01325, EC 4.2.1.3). Catalysed by aconitate hydratase: acnA (BZ17_320); aconitate hydratase 2 / 2-methylisocitrate dehydratase: acnB (BZ17_1839).
(3) cis-Aconitate <=> Isocitrate. Isocitrate <=> cis-Aconitate + H2O (R01900, EC 4.2.1.3). Catalysed by aconitate hydratase: acnA; aconitate hydratase 2 / 2-methylisocitrate dehydratase: acnB.
(4) Isocitrate => Glyoxylate. Isocitrate <=> Succinate + Glyoxylate (R00479, EC 4.1.3.1). Catalysed by isocitrate/methylisocitrate lyase: aceA (BZ17_2941).
(5) Acetyl-CoA + Glyoxylate <=> (S)-Malate. (S)-Malate + CoA <=> Acetyl-CoA + H2O + Glyoxylate (R00472, EC 2.3.3.9). Catalysed by malate synthase: aceB (BZ17_2940).
(6) (S)-Malate <=> Oxaloacetate. (S)-Malate + NAD+ <=> Oxaloacetate + NADH + H+ (R00342, EC 1.1.1.37). Catalysed by malate dehydrogenase: mdh (BZ17_2105).

Further reactions
  2-Phosphoglycolate => Glycolate. 2-Phosphoglycolate + H2O <=> Glycolate + Orthophosphate (R01334, EC 3.1.3.18). Catalysed by phosphoglycolate phosphatase: gph (BZ17_2841).
  Hydrogen peroxide => Oxygen. 2 Hydrogen peroxide <=> Oxygen + 2 H2O (R00009, EC 1.11.1.6). Catalysed by catalase: katA (BZ17_1280).
  Glyoxylate + L-Glutamate => 2-Oxoglutarate + Glycine. Glycine + 2-Oxoglutarate <=> Glyoxylate + L-Glutamate (R00372, EC 2.6.1.-). Catalysed by 2-aminoadipate transaminase: BZ17_537.
  Glyoxylate => Glycine. L-Alanine + Glyoxylate <=> Pyruvate + Glycine (R00369, EC 2.6.1.-). Catalysed by 2-aminoadipate transaminase: BZ17_537.
  Glycine => L-Serine. 5,10-Methylenetetrahydrofolate + Glycine + H2O <=> Tetrahydrofolate + L-Serine (R00945, EC 2.1.2.1). Catalysed by glycine hydroxymethyltransferase: BZ17_3763.
  Hydroxypyruvate => D-Glycerate. D-Glycerate + NAD+ <=> Hydroxypyruvate + NADH + H+ (R01388, EC 1.1.1.81). Catalysed by glyoxylate/hydroxypyruvate/2-ketogluconate reductase: BZ17_2671.
  Hydroxypyruvate => D-Glycerate. D-Glycerate + NADP+ <=> Hydroxypyruvate + NADPH + H+ (R01392, EC 1.1.1.79, 1.1.1.81). Catalysed by glyoxylate/hydroxypyruvate/2-ketogluconate reductase: BZ17_2671.
  Glycine => Ammonia. Glycine + Tetrahydrofolate + NAD+ <=> 5,10-Methylenetetrahydrofolate + Ammonia + CO2 + NADH + H+ (R01221, EC 1.4.1.27). Catalysed by glycine cleavage system P protein (glycine dehydrogenase): gcvP (BZ17_3431); dihydrolipoyl dehydrogenase: lpdA (BZ17_1840), BZ17_2478; glycine cleavage system T protein (aminomethyltransferase): gcvT (BZ17_3429); glycine cleavage system H protein: gcvH (BZ17_3430).
  Formate <=> CO2. Formate + NAD+ <=> H+ + CO2 + NADH (R00519, EC 1.17.1.9). Catalysed by formate dehydrogenase major subunit: fdnG (BZ17_2652), BZ17_2653; formate dehydrogenase iron-sulfur subunit: fdxH (BZ17_2651); formate dehydrogenase subunit gamma: BZ17_2650.
  Glycolate <=> Glyoxylate. Glycolate + NADP+ <=> Glyoxylate + NADPH + H+ (R00465, EC 1.1.1.79). Catalysed by glyoxylate/hydroxypyruvate/2-ketogluconate reductase: BZ17_2671.
  L-Glutamate => L-Glutamine. ATP + L-Glutamate + Ammonia <=> ADP + Orthophosphate + L-Glutamine (R00253, EC 6.3.1.2). Catalysed by glutamine synthetase: glnA (BZ17_2571).
  D-Glycerate => 2-Phospho-D-glycerate. D-Glycerate + ATP <=> 2-Phospho-D-glycerate + ADP (R08572, EC 2.7.1.165). Catalysed by glycerate 2-kinase: BZ17_2764.
  Acetate => Acetyl-CoA. ATP + Acetate + CoA <=> AMP + Diphosphate + Acetyl-CoA (R00235, EC 6.2.1.1). Catalysed by acetyl-CoA synthetase: acs (BZ17_2260).
  4-Hydroxy-2-oxoglutarate <=> Pyruvate + Glyoxylate (R00470, EC 4.1.3.42). Catalysed by 2-dehydro-3-deoxyphosphogluconate aldolase / (4S)-4-hydroxy-2-oxoglutarate aldolase: eda (BZ17_414).
  N-Formylderivatives => Formate. N-Formyl-L-glutamate + H2O <=> Formate + L-Glutamate (R00525, EC 3.5.1.68). Catalysed by N-formylglutamate deformylase: hutG (BZ17_504).
  N-Formylderivatives => Formate. 10-Formyltetrahydrofolate + H2O <=> Formate + Tetrahydrofolate (R00944, EC 3.5.1.10). Catalysed by formyltetrahydrofolate deformylase: purU (BZ17_365).
  meso-Tartaric acid <=> 2-Hydroxy-3-oxosuccinate. meso-Tartaric acid + NAD+ <=> 2-Hydroxy-3-oxosuccinate + NADH + H+ (R02545, EC 1.1.1.93). Catalysed by tartrate dehydrogenase/decarboxylase / D-malate dehydrogenase: BZ17_4105.
  (R,R)-Tartaric acid <=> 2-Hydroxy-3-oxosuccinate. (R,R)-Tartaric acid + NAD+ <=> 2-Hydroxy-3-oxosuccinate + NADH + H+ (R06180, EC 1.1.1.93). Catalysed by tartrate dehydrogenase/decarboxylase / D-malate dehydrogenase: BZ17_4105.

Compounds on the reference map, across all species
Oxygen; CO2; Ammonia; Pyruvate; Acetyl-CoA; L-Glutamate; 2-Oxoglutarate; Hydrogen peroxide; Acetate; Oxaloacetate; Glycine; Succinate; Glyoxylate; Formate; L-Glutamine; L-Serine; Succinyl-CoA; Propanoyl-CoA; Glycerone phosphate; Butanoyl-CoA; (S)-Malate; Citrate; Glycolate; Hydroxypyruvate; 3-Phospho-D-glycerate; Oxalate; D-Glycerate; Glycolaldehyde; Isocitrate; Oxalyl-CoA; Acetoacetyl-CoA; cis-Aconitate; meso-Tartaric acid; 2-Phospho-D-glycerate; (S)-Methylmalonyl-CoA; Formyl-CoA; Crotonoyl-CoA; Pentanoyl-CoA; (R,R)-Tartaric acid; Dihydroxyfumarate; 2-Phosphoglycolate; 4-Hydroxy-2-oxoglutarate; 2-Hydroxy-3-oxopropanoate; D-Ribulose 1,5-bisphosphate; (R)-Methylmalonyl-CoA; Ethylene glycol; Mesaconate; 3-Ethylmalate; 3-Oxalomalate; 3-Propylmalate; Formyl phosphate; 2-Hydroxy-3-oxoadipate; 2-Hydroxy-3-oxosuccinate; trans-2,3-Epoxysuccinate; (R)-3-Hydroxybutanoyl-CoA; L-threo-3-Methylaspartate; L-Malyl-CoA; L-erythro-3-Methylmalyl-CoA; 2-Methylfumaryl-CoA; N-Formylderivatives; (2S)-Ethylmalonyl-CoA; (2S)-Methylsuccinyl-CoA; (2R)-Ethylmalonyl-CoA; D-Ribulose 1-phosphate

Modules complete in this genome
  Glyoxylate cycle (M00012)
  Glycine cleavage system (M00621)

Related pathways
  Glycolysis / Gluconeogenesis; Citrate cycle (TCA cycle); Pentose phosphate pathway; Ascorbate and aldarate metabolism; Fatty acid degradation; Purine metabolism; Alanine, aspartate and glutamate metabolism; Glycine, serine and threonine metabolism; Pyruvate metabolism; Carbon fixation by Calvin cycle; Vitamin B6 metabolism; Nitrogen metabolism
